Bifidobacterium longum infantis ATCC 15697 (cgj-tang/MAMBO_MCMC_run): Exchange and demand reactions
Organism: Bifidobacterium longum subsp. infantis
117 reactions.

Boundary reactions, extracellular, leaves the system: (S)-propane-1,2-diol; acetaldehyde; N-acetyl-D-galactosamine; L-alanyl-L-aspartate; L-alanyl-L-glutamine; L-alanyl-L-glutamate; L-alanylglycine; L-alanyl-L-histidine; L-alanyl-L-leucine; L-alanyl-L-threonine; Arbutin; Cadmium; N,N-diacetylchitobiose; carbon dioxide; Dextrin; ethanol; glycolaldehyde; D-glucuronate; Glycyl-L-asparagine; Glycyl-L-aspartate; Gly-Cys; Glycyl-L-glutamine; Glycyl-L-glutamate; Glycylleucine; Glycyl-L-methionine; Glycylphenylalanine; Glycylproline; Glycyl-L-tyrosine; Hg2+; (S)-lactate; Maltohexaose; maltotriose; mannotriose (beta-1,4); D-Methionine; L-methionyl-L-alanine; L-methionine-R-sulfoxide; Ammonium; nickel; O2; Diphosphate; Salicin; Stachyose; Succinate; Urea.

Boundary reactions, extracellular, both ways: acetate; N-acetyl-D-glucosamine; N-acetylneuraminate; Adenine; L-alanine; L-arabinose; Larch arabinogalactan, gal/ara 6:1, small amount of glcur, MW ~ 116000; L-argininium(1+); L-asparagine; L-aspartate(1-); Biotin; calcium(2+); L-cysteinylglycine; Chloride; Co2+; Cu2+; L-cysteine; Fe2+; Fe3+; Formate; D-Fructose; L-fucose; D-Galactose; D-glucose; L-glutamine; L-glutamate(1-); Glycine; Glycerol; Glycerol 3-phosphate; proton; Water; L-histidine; Hypoxanthine; L-isoleucine; Chicory inulin, 30 monosaccharide units (29 fru, 1 glc) on average; potassium; Kestopentaose (4 fru, 1 glc inulin-type fructo-oligosaccharide); Lactose; L-leucine; L-lysinium(1+); Maltose; D-Mannose; Melibiose; L-methionine; L-Methionine Sulfoxide; magnesium; Mn2+; D-Mannitol; Sodium; Nicotinate; oxalate(2-); L-phenylalanine; hydrogenphosphate; (R)-Pantothenate; L-proline; Raffinose; D-ribose; Riboflavin; L-Rhamnose; L-serine; sulfate; Sucrose; Thiamin; L-threonine; Trehalose; L-tryptophan; L-tyrosine; uracil; L-valine; Xanthine; aldehydo-D-xylose; Zinc.

Boundary reactions, cytosol, leaves the system: Produced biomass.